lane122s000603_bin.1.o (franciscozorrilla/soil_auxo), a genome-scale metabolic model of an organism or community that the file does not name: subsystems with one or two reactions
The model file names no subsystems; reactions are grouped by the subsystem or pathway that their identifiers have in BiGG, VMH, KEGG or MetaCyc, so a group may be only a fragment of its pathway.

Ubiquinone and other terpenoid-quinone biosynthesis
- 2-Oxoglutarate + H+ + Isochorismate <-> 2-Succinyl-6-hydroxy-2,4-cyclohexadiene-1-carboxylate + CO2 + Pyruvate in the cytosol. 2 succinyl 6 hydroxy 2 4 cyclohexadiene 1 carboxylate synthase (EC 2.2.1.9, 2.5.1.64, 4.1.1.71, 4.1.3.-, 4.2.99.20), encoded by k141_219088_flag_1_multi_2_0000_len_5227_1.

Benzoate degradation
- CoA + 3-Oxoadipyl-CoA -> Acetyl-CoA + Succinyl-CoA in the cytosol. 3-oxoadipyl-CoA thiolase (EC 2.3.1.16, 2.3.1.174), encoded by k141_112885_flag_1_multi_3_0000_len_3405_1.

3PG transport
- 3-Phospho-D-glycerate [extracellular space] + H+ [extracellular space] -> 3-Phospho-D-glycerate [cytosol] + H+ [cytosol]. 3 Phospho D glycerate transport inout via proton symport, no gene assigned.

Urea cycle and metabolism of amino groups
- 4-Aminobutanal + H2O + NADP+ <-> 4-Aminobutanoate + 2 H+ + NADPH in the cytosol. 4-Aminobutyraldehyde:NAD+ oxidoreductase (EC 1.2.1.3), no gene assigned.

Carbohydrate Metabolism
- (S)-2-Acetolactate + H+ -> R Acetoin + CO2 in the cytosol. Acetolactate decarboxylase (EC 4.1.1.5), no gene assigned.
- ATP + D-Ribose -> ADP + Alpha-D-Ribose 5-phosphate + H+ in the cytosol. Ribokinase reversible, no gene assigned.

Selenoamino acid metabolism
- O-Acetyl-L-serine + Selenide -> Acetate + Selenocysteine in the cytosol. O3-Acetyl-L-serine acetate-lyase (adding hydrogen sulfide), cytosol (EC 2.5.1.47), no gene assigned.
- NADPH + Selenocysteine -> L-Alanine + NADP+ + Selenide in the cytosol. Selenocysteine lyase (nadph), encoded by k141_311465_flag_1_multi_3_0000_len_7759_5.

Alternate Carbon, Butanediol Metabolism
- R Acetoin + CoA + NAD+ -> Acetaldehyde + Acetyl-CoA + H+ + NADH in the cytosol. Acetoin dehydrogenase, encoded by k141_138189_flag_1_multi_3_0000_len_9627_2.

Nucleotides
- DAMP + DATP <-> 2 DADP in the cytosol. Adenylate kinase (d form), encoded by k141_257491_flag_1_multi_3_0000_len_12929_23.

IMP Biosynthesis
- 5-amino-1-(5-phospho-D-ribosyl)imidazole + CO2 <-> 5-amino-1-(5-phospho-D-ribosyl)imidazole-4-carboxylate + H+ in the cytosol. Phosphoribosylaminoimidazole carboxylase (EC 4.1.1.21), encoded by k141_136733_flag_1_multi_3_0000_len_9432_2.

Glycerolipid metabolism
- D-Glyceraldehyde + H+ + NADPH <-> Glycerol + NADP+ in the cytosol. Alcohol dehydrogenase  glycerol  NADP (EC 1.1.1.2, 1.1.1.21, 1.1.1.372, 1.1.1.72), encoded by k141_236078_flag_1_multi_3_0000_len_12618_6.
- D-Glyceraldehyde + H2O + NAD+ -> (R)-Glycerate + 2 H+ + NADH in the cytosol. D-Glyceraldehyde dehydrogenase (EC 1.2.1.3), encoded by k141_46550_flag_1_multi_3_0000_len_9583_11.

Redox Metabolism
- Formaldehyde + H2O + NAD+ -> Formate + 2 H+ + NADH in the cytosol. Aldehyde dehydrogenase  formaldehyde  NAD (EC 1.2.1.46), encoded by k141_46550_flag_1_multi_3_0000_len_9583_11.

Lysine degradation
- H2O + (S)-Methylmalonate semialdehyde + NAD+ <-> 2 H+ + Methylmalonate + NADH in the cytosol. ALDH_1, no gene assigned.

Histidine metabolism
- L-Aspartate + CO2 + Ammonium <-> N-Carbamoyl-L-aspartate + H2O + 2 H+ in the cytosol. ASLP, no gene assigned.
- ATP + Alpha-D-Ribose 5-phosphate <-> AMP + H+ + 5-Phospho-alpha-D-ribose 1-diphosphate in the cytosol. Phosphoribosylpyrophosphate synthetase (EC 2.7.6.1), no gene assigned.

Nicotinate and nicotinamide metabolism
- L-Aspartate + NAD+ -> 2 H+ + Iminoaspartate + NADH in the cytosol. L-aspartate oxidase (EC 1.4.1.21), encoded by k141_138189_flag_1_multi_3_0000_len_9627_1.

Aromatic Compound degradation
- Benzaldehyde + H2O + NAD+ <-> Benzoate + 2 H+ + NADH in the cytosol. Benzaldehyde dehydrogenase (EC 1.2.1.28, 1.2.1.29), encoded by k141_68321_flag_1_multi_3_0000_len_8521_4.

Secondary transporters
- Calcium [cytosol] + Sodium [extracellular space] <-> Calcium [extracellular space] + Sodium [cytosol]. CAt6, no gene assigned.
- Chorismate [extracellular space] + H+ [extracellular space] -> Chorismate [cytosol] + H+ [cytosol]. Chorismate transport inout via proton symport, no gene assigned.

Energy Metabolism
- 2 Ferrocytochrome C [cytosol] + 4 H+ [cytosol] + 0.5 O2 [cytosol] -> 2 Ferricytochrome c [cytosol] + H2O [cytosol] + 2 H+ [periplasm]. Cytochrome-c oxidase (2 protons translocated) periplasm (EC 1.9.3.1), encoded by k141_165578_flag_1_multi_2_0000_len_3051_2 and k141_91807_flag_1_multi_2_1042_len_9869_4.
- 2 Ferricytochrome c [cytosol] + H+ [cytosol] + Menaquinol 8 [cytosol] -> 2 Ferrocytochrome C [cytosol] + 3 H+ [periplasm] + Menaquinone 8 [cytosol]. Menaquinone cytochrome oxidoreductase (periplasmic) 3 proton translocated / 2e-, encoded by k141_225222_flag_1_multi_3_0000_len_16957_3 and k141_225222_flag_1_multi_3_0000_len_16957_4.

Alternate Carbon and Nitrogen source, D Amino acids Metabolism
- FAD + H2O + D-Methionine -> 2-keto-4-methylthiobutyrate + FADH2 + Ammonium in the cytosol. D Amino acid dehydrogenase  D met, no gene assigned.

Pyrimidine metabolism
- DCMP + H2O + H+ -> DUMP + Ammonium in the cytosol. DCMP deaminase (EC 3.5.4.12), encoded by k141_15534_flag_1_multi_3_2979_len_8970_2.

Lysine biosynthesis
- 2,3-Dihydrodipicolinate + H+ + NADH -> NAD+ + 2,3,4,5-Tetrahydrodipicolinate in the cytosol. Dihydrodipicolinate reductase (NADH) reversible (EC 1.3.1.26), no gene assigned.

Pyrimidine Biosynthesis
- NADH + Orotate + H+ -> (S)-Dihydroorotate + NAD+ in the cytosol. Dihydoorotic acid dehydrogenase (EC 1.3.1.14), no gene assigned.

Phenylacetyl-CoA pathway
- 1,2-Dihydroxy-1,2-dihydrophenylacetyl-CoA + CoA + 2 H2O -> (3S)-3-Hydroxyadipyl-CoA + Acetyl-CoA + Hydrogen + H+ in the cytosol. 1,2-Dihydroxy-1,2-dihydrophenylacetyl-CoA Hydratase/Isomerase/Ketothiolase complex, encoded by k141_86779_flag_1_multi_2_6032_len_12220_3 and k141_91807_flag_1_multi_2_1042_len_9869_2.
- (3S)-3-Hydroxyadipyl-CoA -> Hydrogen + 3-Oxoadipyl-CoA in the cytosol. 3-hydroxyadipyl-CoA dehydrogenase, encoded by k141_106986_flag_1_multi_2_0000_len_5661_6 and k141_182201_flag_1_multi_3_0000_len_3813_2.

Pyrimidine metabolism (De novo)
- N-Carbamoyl-L-aspartate + H+ <-> (S)-Dihydroorotate + H2O in the cytosol. DHR_1, no gene assigned.

Alternate Carbon, Ascorbate and Aldarate Metabolism
- 2,5-diketo-D-gluconate + H+ + NADPH -> 2-Dehydro-D-gluconate + NADP+ in the cytosol. 2 5 diketo D gluconate reductase, no gene assigned.

Fructose and mannose metabolism
- D-Fructose 1-phosphate <-> Dihydroxyacetone phosphate + D-Glyceraldehyde in the cytosol. D Fructose 1 phosphate D glyceraldehyde 3 phosphate lyase (EC 4.1.2.13), no gene assigned.
- GTP + H+ + D-Mannose 1-phosphate -> GDP-D-mannose + Diphosphate in the cytosol. Mannose 1 phosphate guanylyltransferase (EC 2.7.7.13), encoded by k141_55477_flag_1_multi_2_2117_len_5819_6.

Sulfur metabolism
- Reduced FMN + O2 + Pentanesulfonate -> FMN C17H19N4O9P + H2O + H+ + Pentanal + Sulfite in the cytosol. FMNH2 dependent monooxygenase  pentanesulfonate, no gene assigned.
- Methanethiol + 3 H2O + 3 NADP+ <-> 4 H+ + Methanesulfonate + 3 NADPH in the cytosol. Metanesulfonate reductase  NADPH2 (EC 1.8.2.2), no gene assigned.

Iron uptake and metabolism
- Iron (Fe3+) + Pyoverdine P putida specific <-> Ferrypyoverdine P putida KT2440 specific in the extracellular space. Ferripyoverdine complex formation  P putida KT2440 specific, spontaneous (no gene).

Oxidoreduction of electron transfer metabolites
- Oxidized ferredoxin + Hydrogen -> Reduced ferredoxin + 2 H+ in the cytosol. FNRR3, no gene assigned.
- H+ + NADPH + Succinyl-CoA <-> CoA + NADP+ + Succinic semialdehyde in the cytosol. Succinyl-coA reductase (NADPH) (EC 1.2.1.76), encoded by k141_249755_flag_1_multi_3_0000_len_11150_12.

Cholesterol metabolism
- Farnesyl diphosphate + Isopentenyl diphosphate -> Geranylgeranyl diphosphate + Diphosphate in the cytosol. Farnesyltranstransferase (EC 2.5.1.29), encoded by k141_44287_flag_1_multi_3_0000_len_6520_5.

PEP-dependent transporter
- L-fuculose [extracellular space] + Phosphoenolpyruvate [cytosol] -> L-Fuculose 1-phosphate [cytosol] + Pyruvate [cytosol]. FUCpts, no gene assigned.
- H2O [cytosol] + Phosphoenolpyruvate [cytosol] + UDP-N-acetyl-3-O-(1-carboxyvinyl)-D-glucosamine [extracellular space] -> 3 H+ [cytosol] + Phosphate [cytosol] + Pyruvate [cytosol] + UDP-N-acetyl-3-O-(1-carboxyvinyl)-D-glucosamine [cytosol]. UACCpts, no gene assigned.

Transport of unknown mechanism
- Fumarate [extracellular space] <-> Fumarate [cytosol]. Fumarate transport via diffusion (reversible), no gene assigned.
- Thiamin [extracellular space] <-> Thiamin [cytosol]. Thiamine transprot (passive - red blood cell), no gene assigned.

Energy Production and Conversion
- Glyceraldehyde 3-phosphate + NAD+ + Phosphate -> 3-Phospho-D-glyceroyl phosphate + NADH + H+ in the cytosol. Glyceraldehyde-3-phosphate dehydrogenase, no gene assigned.

Folate Metabolism
- Glycolaldehyde + H2O + NAD+ -> Glycolate + 2 H+ + NADH in the cytosol. Glycolaldehyde dehydrogenase (EC 1.2.1.21), encoded by k141_46550_flag_1_multi_3_0000_len_9583_11.
- Glycine + NAD+ + 5,6,7,8-Tetrahydrofolate -> CO2 + 5,10-Methylenetetrahydrofolate + NADH + Ammonium in the cytosol. Glycine Cleavage System (EC 1.4.4.2, 1.8.1.4, 2.1.2.10), encoded by k141_259114_flag_1_multi_3_0000_len_6837_3 or (k141_259114_flag_1_multi_3_0000_len_6837_2 and k141_259114_flag_1_multi_3_0000_len_6837_4 and k141_259114_flag_1_multi_3_0000_len_6837_5).

One carbon pool by folate
- S Aminomethyldihydrolipoylprotein CH6NS2X + 5,6,7,8-Tetrahydrofolate -> Dihydrolipolprotein H2S2X + 5,10-Methylenetetrahydrofolate + Ammonium in the cytosol. Glycine cleavage complex (EC 2.1.2.10), encoded by k141_259114_flag_1_multi_3_0000_len_6837_2.

Glyoxylate and dicarboxylate metabolism
- Glyoxylate + H2O + NAD+ -> 2 H+ + NADH + Oxalate in the cytosol. Glyoxylate oxidase, encoded by k141_46550_flag_1_multi_3_0000_len_9583_11.

Nitrogen metabolism
- CO2 + 5,10-Methylenetetrahydrofolate + NADH + Ammonium -> Glycine + NAD+ + 5,6,7,8-Tetrahydrofolate in the cytosol. Glycine cleavage system, cytosol (EC 1.4.4.2, 1.8.1.4, 2.1.2.10), encoded by k141_259114_flag_1_multi_3_0000_len_6837_2.
- 2 H+ [periplasm] + Nitrite [periplasm] + 3 Ubiquinol-8 [cytosol] -> 2 H2O [periplasm] + Ammonium [periplasm] + 3 Ubiquinone-8 [cytosol]. Nitrite Reductase (Ubiquinole-8, periplasm), no gene assigned.

Glutathione metabolism
- Reduced glutathione + H2O -> Cys Gly + L-Glutamate in the cytosol. Glutathione hydralase (periplasmic) (EC 3.4.19.13), no gene assigned.

Transport, solvent extrusion
- H+ [periplasm] + Indole [cytosol] -> H+ [cytosol] + Indole [extracellular space]. Indole transport out via proton antiport  cytosolexternal, no gene assigned.

Polyprenyl Metabolism
- Geranylgeranyl diphosphate + 7 Isopentenyl diphosphate + H+ -> 7 Diphosphate + Undecaprenyl diphosphate in the cytosol. IPDPUDCT, no gene assigned.

Fatty acid elongation
- Acetyl-CoA + 20 H+ + 7 Malonyl CoA + 14 NADPH -> 7 CO2 + 8 CoA + 6 H2O + Hexadecanoate (n-C16:0) + 14 NADP+ in the cytosol. B-ketoacyl synthetase (palmitate, n-C16:0) (EC 2.3.1.41, 2.3.1.85), encoded by k141_193307_flag_1_multi_3_3374_len_10534_5.

Cofactor and Prosthetic Group Biosynthesis, Terpenoid backbone biosynthesis
- 2-C-methyl-D-erythritol 4-phosphate + CTP + H+ -> 4-(cytidine 5'-diphospho)-2-C-methyl-D-erythritol + Diphosphate in the cytosol. 2-C-methyl-D-erythritol 4-phosphate cytidylyltransferase, no gene assigned.

1 2 Propanediol Catabolism
- CoA + NAD+ + Propanal -> H+ + NADH + Propanoyl-CoA in the cytosol. Methylmalonate-semialdehyde dehydrogenase (propanol) (EC 1.2.1.87), encoded by k141_121295_flag_1_multi_5_0000_len_5787_6.

Inositol Metabolism
- CoA + Malonate semialdehyde + NAD+ -> Acetyl-CoA + CO2 + NADH in the cytosol. Methylmalonate-semialdehyde dehydrogenase (malonic semialdehyde) (EC 1.2.1.18, 1.2.1.27), encoded by k141_121295_flag_1_multi_5_0000_len_5787_6.

Propanoate metabolism
- CoA + (S)-Methylmalonate semialdehyde + NAD+ -> CO2 + NADH + Propanoyl-CoA in the cytosol. (S)-Methylmalonate semialdehyde:NAD+ oxidoreductase (CoA-propanoylating) (EC 1.2.1.27), no gene assigned.
- ATP + Bicarbonate + Propanoyl-CoA -> ADP + H+ + (S)-Methylmalonyl-CoA + Phosphate in the cytosol. Propionyl-CoA carboxylase (EC 6.4.1.3), encoded by k141_196627_flag_1_multi_2_0000_len_12848_7.

Purine metabolism
- ATP + IDP <-> ADP + ITP in the cytosol. Nucleoside diphosphate kinase  ATPIDP (EC 2.7.4.6), encoded by k141_41649_flag_1_multi_3_0000_len_9742_10.

Other
- H+ + Ammonia <-> Ammonium in the cytosol. Ammomnium proton dissociation, spontaneous (no gene).

Biomass and maintenance functions
- ATP + H2O -> ADP + H+ + Phosphate in the cytosol. Nucleoside-triphosphatase (ATP) (EC 3.6.1.15, 3.6.1.3, 3.6.1.5, 3.6.1.8, 3.6.3.1, 3.6.3.10, 3.6.3.11, 3.6.3.12, 3.6.3.14, 3.6.3.15, 3.6.3.16, 3.6.3.17, 3.6.3.18, 3.6.3.19, 3.6.3.2, 3.6.3.20, 3.6.3.21, 3.6.3.22, 3.6.3.23, 3.6.3.24, 3.6.3.25, 3.6.3.26, 3.6.3.27, 3.6.3.28, 3.6.3.29, 3.6.3.3, 3.6.3.30, 3.6.3.31, 3.6.3.32, 3.6.3.33, 3.6.3.34, 3.6.3.35, 3.6.3.36, 3.6.3.37, 3.6.3.38, 3.6.3.39, 3.6.3.4, 3.6.3.40, 3.6.3.41, 3.6.3.42, 3.6.3.43, 3.6.3.44, 3.6.3.46, 3.6.3.47, 3.6.3.48, 3.6.3.49, 3.6.3.5, 3.6.3.50, 3.6.3.51, 3.6.3.52, 3.6.3.53, 3.6.3.54, 3.6.3.6, 3.6.3.7, 3.6.3.8, 3.6.3.9, 3.6.4.1, 3.6.4.10, 3.6.4.11, 3.6.4.12, 3.6.4.13, 3.6.4.2, 3.6.4.3, 3.6.4.4, 3.6.4.5, 3.6.4.6, 3.6.4.7, 3.6.4.8, 3.6.4.9), encoded by k141_247408_flag_1_multi_3_0000_len_7646_1.
- ATP + H2O -> ADP + H+ + Phosphate in the cytosol. ATP maintenance requirement (EC 3.6.1.15, 3.6.1.3, 3.6.1.5), no gene assigned.

Photorespiration/Glyoxylate Degredation
- H+ + Oxalate -> CO2 + Formate in the cytosol. Oxalate decarboxylase (EC 4.1.1.2), no gene assigned.

TCA cycle
- ATP + Bicarbonate + Pyruvate -> ADP + H+ + Oxaloacetate + Phosphate in the cytosol. Pyruvate carboxylase (EC 6.4.1.1), encoded by k141_342874_flag_1_multi_3_0000_len_10970_10.

Phenylalanine metabolism
- Hydrogen + O2 + Phenylacetyl-CoA -> 1,2-Dihydroxy-1,2-dihydrophenylacetyl-CoA in the cytosol. Phenylacetyl-CoA oxygenase/reductase, no gene assigned.

Purine metabolism (De novo)
- ATP + 2-(Formamido)-N1-(5-phospho-D-ribosyl)acetamidine -> ADP + 5-amino-1-(5-phospho-D-ribosyl)imidazole + Phosphate + H+ in the cytosol. Phosphoribosylformylglycinamidine cyclo-ligase (EC 6.3.3.1), no gene assigned.

Nucleotides and nucleic acids
- ATP + N2-Formyl-N1-(5-phospho-D-ribosyl)glycinamide + L-Glutamine + H2O -> ADP + 2-(Formamido)-N1-(5-phospho-D-ribosyl)acetamidine + L-Glutamate + 2 H+ + Phosphate in the cytosol. Phosphoribosylformylglycinamidine synthase (EC 6.3.5.3), encoded by k141_136733_flag_1_multi_3_0000_len_9432_10 and k141_136733_flag_1_multi_3_0000_len_9432_8 and k141_136733_flag_1_multi_3_0000_len_9432_9.

Translation
- Alpha-D-Ribose 5-phosphate + Uracil -> H2O + Pseudouridine 5 phosphate in the cytosol. Pseudouridylate synthase, encoded by k141_39193_flag_1_multi_3_0000_len_6943_4.

Alanine, aspartate and glutamate metabolism
- Pyruvate + L-Serine -> L-Alanine + Hydroxypyruvate in the cytosol. Serine-pyruvate aminotransferase (EC 2.6.1.51), no gene assigned.

Sulfur Cysteine and methionine metabolism
- 6 Reduced ferredoxin + 8 H+ + Sulfite -> 6 Oxidized ferredoxin + 3 H2O + Hydrogen sulfide in the cytosol. Ferredoxin-sulfite reductase (EC 1.8.7.1), no gene assigned.

Nucleotide interconversion
- DUMP + Reduced FMN + 5,10-Methylenetetrahydrofolate -> DTMP + FMN C17H19N4O9P + 5,6,7,8-Tetrahydrofolate in the cytosol. TMDSf (EC 2.1.1.45), no gene assigned.

Tryptophan metabolism
- 2-Oxoglutarate + L-Tryptophan <-> L-Glutamate + Indolepyruvate in the cytosol. Tryptophan transaminase (EC 2.6.1.27), encoded by k141_307496_flag_1_multi_2_9834_len_11330_15.

Aminosugar metabolism
- H2O + UDP-N-acetyl-D-glucosamine <-> N-Acetyl-D-mannosamine + H+ + UDP in the cytosol. UDP-N-acetyl-D-glucosamine 2-epimerase (Hydrolysis) (EC 3.2.1.183, 5.1.3.14, 5.1.3.7), encoded by k141_225222_flag_1_multi_3_0000_len_16957_24.

Transport, ABC system
- ATP [cytosol] + H2O [cytosol] + Pentanesulfonate [periplasm] -> ADP [cytosol] + H+ [cytosol] + Pentanesulfonate [cytosol] + Phosphate [cytosol]. Pentanesulfonate transport via ABC system  periplasm, no gene assigned.

Pantothenate and CoA biosynthesis
- 2-Dehydropantoate <-> 3-Methyl-2-oxobutanoate + Formaldehyde in the cytosol. 2-dehydropantoate formaldehyde-lyase (3-methyl-2-oxobutanoate-forming) (EC 2.1.2.11, 4.1.2.12), no gene assigned.
- Beta-Alanine + ATP + (R)-Pantoate -> AMP + H+ + (R)-Pantothenate + Diphosphate in the cytosol. Pantoate---beta-alanine ligase (EC 6.3.2.1), no gene assigned.

Cell Wall/Membrane/Envelope Metabolism
- N-Acetyl-D-glucosamine 1-phosphate + UTP + H+ -> Diphosphate + UDP-N-acetyl-D-glucosamine in the cytosol. UDP-N-acetylglucosamine diphosphorylase, no gene assigned.
- Phosphoenolpyruvate + UDP-N-acetyl-D-glucosamine -> Phosphate + UDP-N-acetyl-3-O-(1-carboxyvinyl)-D-glucosamine in the cytosol. UDP-N-acetylglucosamine 1-carboxyvinyltransferase, no gene assigned.